2016_01_18_meoh_models (marichards/methanococcus): NAD/NADP Cofactor Biosynthesis
Organism: an organism or community that the file does not name
9 reactions and 6 genes.

1. quinolinate synthase (rxn02988[c0]), EC 2.5.1.72
   Iminoaspartate + Glycerone-phosphate => H+ + 2 H2O + Phosphate + Quinolinate  (cytosol)
   Genes: mmp1242

2. Nicotinate-nucleotide:pyrophosphate phosphoribosyltransferase (rxn02402[c0]), EC 2.4.2.19
   2 H+ + Quinolinate + PRPP => CO2 + PPi + Nicotinate ribonucleotide  (cytosol)
   Genes: mmp0877

3. ATP:nicotinamide-nucleotide adenylyltransferase (rxn02155[c0]), EC 2.7.7.1, 2.7.7.18
   ATP + Nicotinate ribonucleotide => PPi + Deamido-NAD  (cytosol)

4. Deamino-NAD+:ammonia ligase (AMP-forming) (rxn00138[c0]), EC 6.3.1.5
   ATP + NH3 + Deamido-NAD => NAD + PPi + AMP  (cytosol)
   Genes: mmp1349

5. NAD kinase (dTTP) (rxn10060[c0]), EC 2.7.1.23
   NAD + TTP <=> NADP + dTDP  (cytosol)
   Genes: mmp1489

6. ADPribose ribophosphohydrolase (rxn00775[c0]), EC 3.6.1.13
   H2O + ADPribose => ribose-5-phosphate + AMP  (cytosol)
   Genes: mmp0339

7. ATP:nicotinamide-nucleotide adenylyltransferase (rxn00105[c0]), EC 2.7.7.1, 2.7.7.18
   ATP + Nicotinamide ribonucleotide <=> NAD + PPi  (cytosol)
   Genes: mmp1578

8. ATP:NAD+ 2'-phosphotransferase (rxn00077[c0]), EC 2.7.1.23
   NAD + ATP <=> NADP + ADP  (cytosol)
   Genes: mmp1489

9. Nicotinate D-ribonucleotide:pyrophosphate phosphoribosyltransferase (rxn01265[c0]), EC 2.4.2.11
   H+ + Niacin + PRPP => PPi + Nicotinate ribonucleotide  (cytosol)